Butanoate metabolism in an organism or community that the file does not name
Subsystem of Prevotella_12 (cgj-tang/MAMBO_MCMC_run), a genome-scale metabolic model of an organism or community that the file does not name. It holds 3 reactions and 5 genes.
The model file names no subsystems; reactions are grouped by the subsystem or pathway that their identifiers have in BiGG, VMH, KEGG or MetaCyc, so a group may be only a fragment of its pathway.

1. Acetoacetate:CoA ligase (AMP-forming), EC 6.2.1.16
   ATP + CoA + H+ + Acetoacetate -> PPi + AMP + Acetoacetyl-CoA  (cytosol_0)
   Genes: ((kb|g.2466.peg.1666) or (kb|g.2466.peg.920) or (kb|g.2466.peg.181)) and unknown gene

2. rxn02527, EC 1.1.1.-
   NADH + H+ + Butanal <-> NAD + n-Butanol  (cytosol_0)
   Genes: (kb|g.2466.peg.936) and unknown gene

3. ATP:butyrate 1-phosphotransferase, EC 2.7.2.7
   ATP + H+ + Butyrate <-> ADP + Butanoylphosphate  (cytosol_0)
   Genes: kb|g.2466.peg.713